One subsystem of 1217716.3 (emmamglass/ProbioticsAndWomensHealth), a genome-scale metabolic model of Acinetobacter ursingii NIPH 706: 7 reactions and 13 genes.
The model file names no subsystems; reactions are grouped by the subsystem or pathway that their identifiers have in BiGG, VMH, KEGG or MetaCyc, so a group may be only a fragment of its pathway.
The model names genes by KEGG entries, such as mzi:HWN40_01995. These are probably homologs, not this organism's own genes.

1. Reduced Ferredoxin:Acetylene Oxidoreductase (Atp-Hydrolysing), EC 1.18.6.1
   Ethyne + H2O + ATP + H+ + Reducedferredoxin <=> Ethylene + ADP + Phosphate + Oxidizedferredoxin  (cytosol)
   Genes: mzi:HWN40_01995 or cac:CA_C0253

2. Chloroacetaldehyde:NAD+ oxidoreductase, EC 1.2.1.-, 1.2.1.3
   2-Chloroethanal + H2O + NAD <=> Chloroacetic acid + NADH + 2 H+  (cytosol)
   Genes: bxe:Bxe_A0172 or sld:T261_0279

3. cis-1,3-Dichloropropene chlorohydrolase, EC 3.8.1.5
   cis-1,3-Dichloropropene + H2O <=> H+ + Cl- + cis-3-Chloro-2-propene-1-ol  (cytosol)
   Genes: dia:Dtpsy_1592

4. 1,2-Dichloroethane halidohydrolase, EC 3.8.1.5
   Dutch liquid + H2O <=> 2-Chloroethanol + H+ + Cl-  (cytosol)
   Genes: dia:Dtpsy_1592

5. trans-1,3-Dichloropropene chlorohydrolase, EC 3.8.1.5
   trans-1,3-Dichloropropene + H2O <=> trans-3-Chloro-2-propene-1-ol + H+ + Cl-  (cytosol)
   Genes: dia:Dtpsy_1592

6. cis-3-Chloro-2-propene-1-ol:NAD+ oxidoreductase, EC 1.1.1.1
   cis-3-Chloro-2-propene-1-ol + NAD <=> cis-3-Chloroallyl aldehyde + NADH + H+  (cytosol)
   Genes: aug:URS_0833 or hya:HY04AAS1_1631 or aug:URS_1906 or nue:C5F50_11450 or aug:URS_2616 or acw:A0J50_18435 or aug:URS_2794 or aug:URS_2646

7. rxn06890, EC 1.2.1.3
   H2O + cis-3-Chloroallyl aldehyde => cis-3-Chloroacrylic acid + 3 H+  (cytosol)
   Genes: bxe:Bxe_A0172 or sld:T261_0279

Subsystem: Chloroalkane and chloroalkene degradation